One subsystem of output (mishakula-group/BioEMMA_article), a genome-scale metabolic model of an organism or community that the file does not name: 8 reactions and 9 genes.

reaction | equation | compartment | EC | gene rule | PMID
glycerol-3-phosphate dehydrogenase (menaquinone 7) | Glycerol-3-phosphate + Menaquinone 7 => Glycerone-phosphate + mql7 | cytosol | 1.1.5.3 | BJKHBEAE_01064 and BJKHBEAE_01065 and BJKHBEAE_01066 | -
sn-glycerol 3-phosphate:ubiquinone-8 oxidoreductase | Glycerol-3-phosphate + Ubiquinone-8 => Glycerone-phosphate + Ubiquinol-8 | cytosol | 1.1.5.3 | BJKHBEAE_01064 and BJKHBEAE_01065 and BJKHBEAE_01066 | -
glycerol-3-phosphate dehydrogenase (menaquinone-8) | Glycerol-3-phosphate + Menaquinone 8 => Glycerone-phosphate + Menaquinol 8 | cytosol | 1.1.5.3 | BJKHBEAE_01064 and BJKHBEAE_01065 and BJKHBEAE_01066 | -
anaerobic glycerol-3-phosphate dehydrogenase | Glycerol-3-phosphate + 2-Demethylmenaquinone 8 => Glycerone-phosphate + 2-Demethylmenaquinol 8 | cytosol | 1.1.5.3 | BJKHBEAE_01064 and BJKHBEAE_01065 and BJKHBEAE_01066 | -
NarA | Nitrate + Ubiquinol-8 => H2O + Nitrite + Ubiquinone-8 | cytosol | 1.7.5.1 | (BJKHBEAE_01500 or BJKHBEAE_03857) and (BJKHBEAE_01501 or BJKHBEAE_03856) and (BJKHBEAE_01503 or BJKHBEAE_03854) | -
glycerol-3-phosphate dehydrogenase (methylmenaquinone 7) | Glycerol-3-phosphate + methylmenaquinone 7 => Glycerone-phosphate + methymenaquinol 7 | cytosol | 1.1.5.3 | BJKHBEAE_01064 and BJKHBEAE_01065 and BJKHBEAE_01066 | -
sn-glycerol 3-phosphate:ubiquinone oxidoreductase | Glycerol-3-phosphate + Q => Glycerone-phosphate + QH2 | cytosol | 1.1.5.3 | BJKHBEAE_01064 and BJKHBEAE_01065 and BJKHBEAE_01066 | -
sn-glycerol 3-phosphate:quinone oxidoreductase | Glycerol-3-phosphate + Chinone => Glycerone-phosphate + Quinol | cytosol | 1.1.5.3 | BJKHBEAE_01064 and BJKHBEAE_01065 and BJKHBEAE_01066 | -

Subsystem: nitrate reduction IX (dissimilatory)